Nitrogen metabolism in Orientia tsutsugamushi (strain Ikeda)
Subsystem of Path2Models BMID000000141817, a genome-scale metabolic model of Orientia tsutsugamushi (strain Ikeda). It holds 5 reactions and 3 genes.
The model assigns no subsystems; reactions are grouped by the KEGG pathway of their KEGG reaction, so a group may be only a fragment of its pathway. Arrows are two-way because the pipeline did not curate directions.

1. L-Glutamate:ammonia ligase (ADP-forming), EC 6.3.1.2
   H(+) + L-glutamine zwitterion + ADP + phosphate <-> NH4(+) + ATP + L-glutamate  (intracellular)
   Genes: OTT_1256
   KEGG R00253

2. L-glutamate:NAD+ oxidoreductase (deaminating), EC 1.4.1.2, 1.4.1.3, 1.4.1.4
   H2O + NAD(+) + L-glutamate <-> H(+) + NADH(2-) + NH4(+) + 2-oxoglutarate  (intracellular)
   Genes: OTT_1868 or OTT_1170
   KEGG R00243

3. L-glutamate:NAD+ oxidoreductase (transaminating), EC 1.4.1.14
   H(+) + NADH(2-) + 2-oxoglutarate + L-glutamine zwitterion <-> NAD(+) + 2 L-glutamate  (intracellular)
   Genes: OTT_1170 or OTT_1868
   KEGG R00093

4. L-Glutamate:NADP+ oxidoreductase (transaminating), EC 1.4.1.13
   H(+) + 2-oxoglutarate + L-glutamine zwitterion + NADPH <-> NADP(+) + 2 L-glutamate  (intracellular)
   Genes: OTT_1170 or OTT_1868
   KEGG R00114

5. L-Glutamate:NADP+ oxidoreductase (deaminating), EC 1.4.1.13, 1.4.1.2, 1.4.1.3, 1.4.1.4
   H2O + NADP(+) + L-glutamate <-> H(+) + NH4(+) + 2-oxoglutarate + NADPH  (intracellular)
   Genes: OTT_1170 or OTT_1868
   KEGG R00248